Glycolysis / Gluconeogenesis in Levilactobacillus brevis
Subsystem of Lactobacillus brevis strain CRL 2013 (Tjmoutinho/Lactobacillus), a genome-scale metabolic model of Levilactobacillus brevis. It holds 22 reactions and 32 genes.
The model file names no subsystems; reactions are grouped by the subsystem or pathway that their identifiers have in BiGG, VMH, KEGG or MetaCyc, so a group may be only a fragment of its pathway.

reaction | equation | compartment | EC | gene rule | PMID
rxn00519_c: ITP:oxaloacetate carboxy-lyase (adding ITP; phosphoenolpyruvate-forming) | Oxaloacetate + ITP <-> CO2 + Phosphoenolpyruvate + IDP | cytosol | 4.1.1.32 | 1580__SBML_DOTtSBML_DOT__peg_._1441 | -
rxn00148_c: ATP:pyruvate 2-O-phosphotransferase | ATP + Pyruvate <-> ADP + Phosphoenolpyruvate + H+ | cytosol | 2.7.1.40 | 1580__SBML_DOTtSBML_DOT__peg_._1671 | -
rxn00459_c: 2-phospho-D-glycerate hydro-lyase (phosphoenolpyruvate-forming) | 2-Phospho-D-glycerate <-> H2O + Phosphoenolpyruvate | cytosol | 4.2.1.11 | 1580__SBML_DOTtSBML_DOT__peg_._2274 | -
rxn03482_c: Salicin 6-phosphate glucohydrolase | H2O + Salicin-6P -> beta-D-Glucose 6-phosphate + Saligenin | cytosol | 3.2.1.86 | 1580__SBML_DOTtSBML_DOT__peg_._2438 or 1580__SBML_DOTtSBML_DOT__peg_._2438 | -
rxn02380_c: beta-D-Glucose 6-phosphate ketol-isomerase | beta-D-Glucose 6-phosphate <-> D-fructose-6-phosphate | cytosol | 5.3.1.9 | 1580__SBML_DOTtSBML_DOT__peg_._2211 | -
rxn01169_c: ATP:beta-D-glucose 6-phosphotransferase | ATP + beta-D-Glucose <-> ADP + H+ + beta-D-Glucose 6-phosphate | cytosol | 2.7.1.1, 2.7.1.2 | 1580__SBML_DOTtSBML_DOT__peg_._1411 | -
rxn01977_c: alpha-D-Glucose 6-phosphate ketol-isomerase | D-glucose-6-phosphate <-> beta-D-Glucose 6-phosphate | cytosol | 5.1.3.15, 5.3.1.9 | 1580__SBML_DOTtSBML_DOT__peg_._2211 | -
rxn00781_c: D-Glyceraldehyde-3-phosphate:NAD+ oxidoreductase(phosphorylating) | NAD + Phosphate + Glyceraldehyde3-phosphate <-> NADH + H+ + 1,3-Bisphospho-D-glycerate | cytosol | 1.2.1.12, 1.2.1.59 | 1580__SBML_DOTtSBML_DOT__peg_._2277 | -
rxn01100_c: ATP:3-phospho-D-glycerate 1-phosphotransferase | ATP + 3-Phosphoglycerate <-> ADP + 1,3-Bisphospho-D-glycerate | cytosol | 2.7.2.3 | 1580__SBML_DOTtSBML_DOT__peg_._2276 | -
rxn00305_c: GTP:oxaloacetate carboxy-lyase (adding GTP;phosphoenolpyruvate-forming) | Oxaloacetate + GTP -> CO2 + GDP + Phosphoenolpyruvate | cytosol | 4.1.1.32 | 1580__SBML_DOTtSBML_DOT__peg_._1441 | -
rxn00499_c: (S)-Lactate:NAD+ oxidoreductase | NAD + L-Lactate <-> NADH + Pyruvate + H+ | cytosol | 1.1.1.27 | (1580__SBML_DOTtSBML_DOT__peg_._1883 or 1580__SBML_DOTtSBML_DOT__peg_._2500) or (1580__SBML_DOTtSBML_DOT__peg_._1883 or 1580__SBML_DOTtSBML_DOT__peg_._2500) | -
rxn00011_c: pyruvate:thiamin diphosphate acetaldehydetransferase (decarboxylating) | Pyruvate + TPP + H+ -> CO2 + 2-Hydroxyethyl-ThPP | cytosol | 1.2.4.1, 2.2.1.6, 4.1.1.1 | 1580__SBML_DOTtSBML_DOT__peg_._2467 or (1580__SBML_DOTtSBML_DOT__peg_._1886 and 1580__SBML_DOTtSBML_DOT__peg_._1887) | -
rxn02342_c: 2-(alpha-Hydroxyethyl)thiamine diphosphate:lipoamide | Lipoamide + 2-Hydroxyethyl-ThPP <-> TPP + S-Acetyldihydrolipoamide | cytosol | 1.2.4.1 | 1580__SBML_DOTtSBML_DOT__peg_._1886 and 1580__SBML_DOTtSBML_DOT__peg_._1887 | -
rxn01871_c: acetyl-CoA:enzyme N6-(dihydrolipoyl)lysine S-acetyltransferase | Acetyl-CoA + Dihydrolipoamide <-> CoA + S-Acetyldihydrolipoamide | cytosol | 2.3.1.12 | 1580__SBML_DOTtSBML_DOT__peg_._1885 | -
rxn00747_c: D-glyceraldehyde-3-phosphate aldose-ketose-isomerase | Glyceraldehyde3-phosphate <-> Glycerone-phosphate | cytosol | 5.3.1.1 | 1580__SBML_DOTtSBML_DOT__peg_._2275 | -
rxn00705_c: D-Glucose-1-phosphate:D-glucose-1-phosphate 6-phosphotransferase | 2 H+ + 2 Glucose-1-phosphate <-> D-Glucose + alpha-D-glucose-1,6-biphosphate | cytosol | 2.7.1.41 | 1580__SBML_DOTtSBML_DOT__peg_._1037 or 1580__SBML_DOTtSBML_DOT__peg_._1248 or 1580__SBML_DOTtSBML_DOT__peg_._2412 | -
rxn01171_c: D-glucose 1-epimerase | D-Glucose <-> beta-D-Glucose | cytosol | 5.1.3.3 | 1580__SBML_DOTtSBML_DOT__peg_._1283 or 1580__SBML_DOTtSBML_DOT__peg_._569 | -
rxn03481_c: Arbutin 6-phosphate glucohydrolase | H2O + Arbutin-6P -> Quinol + beta-D-Glucose 6-phosphate | cytosol | 3.2.1.86 | 1580__SBML_DOTtSBML_DOT__peg_._2438 or 1580__SBML_DOTtSBML_DOT__peg_._2438 | -
rxn01106_c: 2-Phospho-D-glycerate 2,3-phosphomutase | 2-Phospho-D-glycerate <-> 3-Phosphoglycerate | cytosol | 5.4.2.1, 5.4.2.11, 5.4.2.12 | 1580__SBML_DOTtSBML_DOT__peg_._2365 or 1580__SBML_DOTtSBML_DOT__peg_._430 | -
rxn00543_c: Ethanol:NAD+ oxidoreductase | NAD + Ethanol <-> NADH + H+ + Acetaldehyde | cytosol | 1.1.1.1, 1.1.1.71 | (1580__SBML_DOTtSBML_DOT__peg_._1024 or 1580__SBML_DOTtSBML_DOT__peg_._1172 or 1580__SBML_DOTtSBML_DOT__peg_._1388 or 1580__SBML_DOTtSBML_DOT__peg_._1540 or 1580__SBML_DOTtSBML_DOT__peg_._163 or 1580__SBML_DOTtSBML_DOT__peg_._316) or (1580__SBML_DOTtSBML_DOT__peg_._1024 or 1580__SBML_DOTtSBML_DOT__peg_._1172 or 1580__SBML_DOTtSBML_DOT__peg_._1388 or 1580__SBML_DOTtSBML_DOT__peg_._1540 or 1580__SBML_DOTtSBML_DOT__peg_._163 or 1580__SBML_DOTtSBML_DOT__peg_._316) | -
rxn00506_c: Acetaldehyde:NAD+ oxidoreductase | H2O + NAD + Acetaldehyde -> NADH + Acetate + 2 H+ | cytosol | 1.2.1.3, 1.2.1.5 | 1580__SBML_DOTtSBML_DOT__peg_._998 | -
rxn00704_c: alpha-D-Glucose 1-phosphate 1,6-phosphomutase | Glucose-1-phosphate <-> D-glucose-6-phosphate | cytosol | 5.4.2.2, 5.4.2.5 | 1580__SBML_DOTtSBML_DOT__peg_._570 or (1580__SBML_DOTtSBML_DOT__peg_._2063 or 1580__SBML_DOTtSBML_DOT__peg_._550) | -